Carbon fixation pathways in prokaryotes - Staphylococcus aureus subsp. aureus M013 (CA-MRSA)
KEGG pathway suu00720
Organism: Staphylococcus aureus subsp. aureus M013 (CA-MRSA) (Prokaryotes > Bacteria > Bacilli > Staphylococcus)
Projected from a reference pathway through KEGG orthologs, so not all of it need apply to this organism.
Only part of this genome's gene assignments is listed here.
Class: Metabolism > Energy metabolism

## Reductive citrate cycle (Arnon-Buchanan cycle) (module M00173, partly present)
1. Acetyl-CoA => Pyruvate. 2 Reduced ferredoxin + Acetyl-CoA + CO2 + 2 H+ <=> 2 Oxidized ferredoxin + Pyruvate + CoA (R01196, EC 1.2.7.11). Catalysed by 2-oxoglutarate/2-oxoacid ferredoxin oxidoreductase subunit alpha: M013TW_1231; 2-oxoglutarate/2-oxoacid ferredoxin oxidoreductase subunit beta: M013TW_1232.
2. Pyruvate => Phosphoenolpyruvate. Reaction R00199 or R00206.
3. Phosphoenolpyruvate => Oxaloacetate. Reaction R00345.
4. Oxaloacetate => (S)-Malate. Reaction R00342.
5. (S)-Malate <=> Fumarate. (S)-Malate <=> Fumarate + H2O (R01082, EC 4.2.1.2). Catalysed by fumarate hydratase, class II: fumC (M013TW_1857).
6. Fumarate <=> Succinate. Quinone + Succinate <=> Hydroquinone + Fumarate (R02164, EC 1.3.5.1). Catalysed by succinate dehydrogenase flavoprotein subunit: sdhA (M013TW_1081); succinate dehydrogenase iron-sulfur subunit: sdhB (M013TW_1082).
7. Succinate => Succinyl-CoA. ATP + Succinate + CoA <=> ADP + Orthophosphate + Succinyl-CoA (R00405, EC 6.2.1.5). Catalysed by succinyl-CoA synthetase alpha subunit: sucD (M013TW_1184); succinyl-CoA synthetase beta subunit: sucC (M013TW_1183).
8. Succinyl-CoA => 2-Oxoglutarate. 2 Reduced ferredoxin + Succinyl-CoA + CO2 + 2 H+ <=> 2 Oxidized ferredoxin + 2-Oxoglutarate + CoA (R01197, EC 1.2.7.11, 1.2.7.3). Catalysed by 2-oxoglutarate/2-oxoacid ferredoxin oxidoreductase subunit alpha: M013TW_1231; 2-oxoglutarate/2-oxoacid ferredoxin oxidoreductase subunit beta: M013TW_1232.
9. 2-Oxoglutarate => Isocitrate. Isocitrate + NADP+ <=> 2-Oxoglutarate + CO2 + NADPH + H+ (R00267, EC 1.1.1.42). Catalysed by isocitrate dehydrogenase: M013TW_1707.
10. Isocitrate => cis-Aconitate. Isocitrate <=> cis-Aconitate + H2O (R01900, EC 4.2.1.3). Catalysed by aconitate hydratase A / 2-methylisocitrate dehydratase: acnA (M013TW_1297).
11. cis-Aconitate => Citrate. Citrate <=> cis-Aconitate + H2O (R01325, EC 4.2.1.3). Catalysed by aconitate hydratase A / 2-methylisocitrate dehydratase: acnA.
12. Citrate => (3S)-Citryl-CoA. Reaction R01322.
13. (3S)-Citryl-CoA => Oxaloacetate + Acetyl-CoA. Reaction R00354.

## Further reactions
* Acetyl-CoA => Malonyl-CoA. ATP + Acetyl-CoA + HCO3- <=> ADP + Orthophosphate + Malonyl-CoA (R00742, EC 6.4.1.2). Catalysed by acetyl-CoA carboxylase, biotin carboxylase subunit: M013TW_03440, accC (M013TW_1542); acetyl-CoA carboxylase carboxyl transferase subunit alpha: M013TW_1712; acetyl-CoA carboxylase carboxyl transferase subunit beta: M013TW_1713; acetyl-CoA carboxylase biotin carboxyl carrier protein: accB (M013TW_1543), M013TW_1626.
* Acetoacetyl-CoA => Acetyl-CoA. 2 Acetyl-CoA <=> CoA + Acetoacetyl-CoA (R00238, EC 2.3.1.9). Catalysed by acetyl-CoA C-acetyltransferase: M013TW_0333, M013TW_0563.
* Acetyl-CoA <=> Acetyl phosphate. Acetyl-CoA + Orthophosphate <=> CoA + Acetyl phosphate (R00230, EC 2.3.1.8). Catalysed by phosphate acetyltransferase: pta (M013TW_0576).

## Modules complete in this genome
* Phosphate acetyltransferase-acetate kinase pathway, acetyl-CoA => acetate (M00579)
